Organism: Homo sapiens

Pathways:
Cardiolipin Biosynthesis CL(i-14:0/i-14:0/i-24:0/i-24:0) (SMP62614); Cardiolipin Biosynthesis CL(i-14:0/i-15:0/18:2(9Z,11Z)/18:2(9Z,11Z)) (SMP62615); Cardiolipin Biosynthesis CL(i-14:0/i-15:0/18:2(9Z,11Z)/a-13:0) (SMP62616); Cardiolipin Biosynthesis CL(i-14:0/i-15:0/18:2(9Z,11Z)/a-15:0) (SMP62617); Cardiolipin Biosynthesis CL(i-14:0/i-15:0/18:2(9Z,11Z)/a-17:0) (SMP62618); Cardiolipin Biosynthesis CL(i-14:0/i-15:0/18:2(9Z,11Z)/a-21:0) (SMP62619); Cardiolipin Biosynthesis CL(i-14:0/i-15:0/18:2(9Z,11Z)/a-25:0) (SMP62620); Cardiolipin Biosynthesis CL(i-14:0/i-15:0/18:2(9Z,11Z)/i-12:0) (SMP62626); Cardiolipin Biosynthesis CL(i-14:0/i-15:0/18:2(9Z,11Z)/i-13:0) (SMP62627); Cardiolipin Biosynthesis CL(i-14:0/i-15:0/18:2(9Z,11Z)/i-14:0) (SMP62628); Cardiolipin Biosynthesis CL(i-14:0/i-15:0/18:2(9Z,11Z)/i-15:0) (SMP62629); Cardiolipin Biosynthesis CL(i-14:0/i-15:0/18:2(9Z,11Z)/i-16:0) (SMP62630); Cardiolipin Biosynthesis CL(i-14:0/i-15:0/18:2(9Z,11Z)/i-17:0) (SMP62631); Cardiolipin Biosynthesis CL(i-14:0/i-15:0/18:2(9Z,11Z)/i-18:0) (SMP62632); Cardiolipin Biosynthesis CL(i-14:0/i-15:0/18:2(9Z,11Z)/i-19:0) (SMP62633); Cardiolipin Biosynthesis CL(i-14:0/i-15:0/18:2(9Z,11Z)/i-20:0) (SMP62634); Cardiolipin Biosynthesis CL(i-14:0/i-15:0/18:2(9Z,11Z)/i-21:0) (SMP62635); Cardiolipin Biosynthesis CL(i-14:0/i-15:0/18:2(9Z,11Z)/i-22:0) (SMP62636); Cardiolipin Biosynthesis CL(i-14:0/i-15:0/18:2(9Z,11Z)/i-24:0) (SMP62637); Cardiolipin Biosynthesis CL(i-14:0/i-15:0/a-13:0/18:2(9Z,11Z)) (SMP62638); Cardiolipin Biosynthesis CL(i-14:0/i-15:0/a-13:0/a-13:0) (SMP62639); Cardiolipin Biosynthesis CL(i-14:0/i-15:0/a-13:0/a-15:0) (SMP62640); Cardiolipin Biosynthesis CL(i-14:0/i-15:0/a-13:0/a-17:0) (SMP62641); Cardiolipin Biosynthesis CL(i-14:0/i-15:0/a-13:0/a-21:0) (SMP62642); Cardiolipin Biosynthesis CL(i-14:0/i-15:0/a-13:0/a-25:0) (SMP62643); Cardiolipin Biosynthesis CL(i-14:0/i-15:0/a-13:0/i-12:0) (SMP62644); Cardiolipin Biosynthesis CL(i-14:0/i-15:0/a-13:0/i-13:0) (SMP62645); Cardiolipin Biosynthesis CL(i-14:0/i-15:0/a-13:0/i-14:0) (SMP62646); Cardiolipin Biosynthesis CL(i-14:0/i-15:0/a-13:0/i-15:0) (SMP62647); Cardiolipin Biosynthesis CL(i-14:0/i-15:0/a-13:0/i-16:0) (SMP62648); Cardiolipin Biosynthesis CL(i-14:0/i-15:0/a-13:0/i-17:0) (SMP62649); Cardiolipin Biosynthesis CL(i-14:0/i-15:0/a-13:0/i-18:0) (SMP62650); Cardiolipin Biosynthesis CL(i-14:0/i-15:0/a-13:0/i-19:0) (SMP62651); Cardiolipin Biosynthesis CL(i-14:0/i-15:0/a-13:0/i-20:0) (SMP62652); Cardiolipin Biosynthesis CL(i-14:0/i-15:0/a-13:0/i-21:0) (SMP62653); Cardiolipin Biosynthesis CL(i-14:0/i-15:0/a-13:0/i-22:0) (SMP62654); Cardiolipin Biosynthesis CL(i-14:0/i-15:0/a-13:0/i-24:0) (SMP62655); Cardiolipin Biosynthesis CL(i-14:0/i-15:0/a-15:0/18:2(9Z,11Z)) (SMP62656); Cardiolipin Biosynthesis CL(i-14:0/i-15:0/a-15:0/a-13:0) (SMP62657); Cardiolipin Biosynthesis CL(i-14:0/i-15:0/a-15:0/a-15:0) (SMP62658); Cardiolipin Biosynthesis CL(i-14:0/i-15:0/a-15:0/a-17:0) (SMP62659); Cardiolipin Biosynthesis CL(i-14:0/i-15:0/a-15:0/a-21:0) (SMP62660); Cardiolipin Biosynthesis CL(i-14:0/i-15:0/a-15:0/a-25:0) (SMP62661); Cardiolipin Biosynthesis CL(i-14:0/i-15:0/a-15:0/i-12:0) (SMP62662); Cardiolipin Biosynthesis CL(i-14:0/i-15:0/a-15:0/i-13:0) (SMP62663); Cardiolipin Biosynthesis CL(i-14:0/i-15:0/a-15:0/i-14:0) (SMP62664); Cardiolipin Biosynthesis CL(i-14:0/i-15:0/a-15:0/i-15:0) (SMP62665); Cardiolipin Biosynthesis CL(i-14:0/i-15:0/a-15:0/i-16:0) (SMP62666); Cardiolipin Biosynthesis CL(i-14:0/i-15:0/a-15:0/i-17:0) (SMP62667); Cardiolipin Biosynthesis CL(i-14:0/i-15:0/a-15:0/i-18:0) (SMP62668); Cardiolipin Biosynthesis CL(i-14:0/i-15:0/a-15:0/i-19:0) (SMP62669); Cardiolipin Biosynthesis CL(i-14:0/i-15:0/a-15:0/i-20:0) (SMP62670); Cardiolipin Biosynthesis CL(i-14:0/i-15:0/a-15:0/i-21:0) (SMP62671); Cardiolipin Biosynthesis CL(i-14:0/i-15:0/a-15:0/i-22:0) (SMP62672); Cardiolipin Biosynthesis CL(i-14:0/i-15:0/a-15:0/i-24:0) (SMP62673); Cardiolipin Biosynthesis CL(i-14:0/i-15:0/a-17:0/18:2(9Z,11Z)) (SMP62674); Cardiolipin Biosynthesis CL(i-14:0/i-15:0/a-17:0/a-13:0) (SMP62675); Cardiolipin Biosynthesis CL(i-14:0/i-15:0/a-17:0/a-15:0) (SMP62676); Cardiolipin Biosynthesis CL(i-14:0/i-15:0/a-17:0/a-17:0) (SMP62677); Cardiolipin Biosynthesis CL(i-14:0/i-15:0/a-17:0/a-21:0) (SMP62678); Cardiolipin Biosynthesis CL(i-14:0/i-15:0/a-17:0/a-25:0) (SMP62679); Cardiolipin Biosynthesis CL(i-14:0/i-15:0/a-17:0/i-12:0) (SMP62680); Cardiolipin Biosynthesis CL(i-14:0/i-15:0/a-17:0/i-13:0) (SMP62681); Cardiolipin Biosynthesis CL(i-14:0/i-15:0/a-17:0/i-14:0) (SMP62682); Cardiolipin Biosynthesis CL(i-14:0/i-15:0/a-17:0/i-15:0) (SMP62683); Cardiolipin Biosynthesis CL(i-14:0/i-15:0/a-17:0/i-16:0) (SMP62684); Cardiolipin Biosynthesis CL(i-14:0/i-15:0/a-17:0/i-17:0) (SMP62685); Cardiolipin Biosynthesis CL(i-14:0/i-15:0/a-17:0/i-18:0) (SMP62686); Cardiolipin Biosynthesis CL(i-14:0/i-15:0/a-17:0/i-19:0) (SMP62687); Cardiolipin Biosynthesis CL(i-14:0/i-15:0/a-17:0/i-20:0) (SMP62688); Cardiolipin Biosynthesis CL(i-14:0/i-15:0/a-17:0/i-21:0) (SMP62689); Cardiolipin Biosynthesis CL(i-14:0/i-15:0/a-17:0/i-22:0) (SMP62690); Cardiolipin Biosynthesis CL(i-14:0/i-15:0/a-17:0/i-24:0) (SMP62691); Cardiolipin Biosynthesis CL(i-14:0/i-15:0/a-21:0/18:2(9Z,11Z)) (SMP62692); Cardiolipin Biosynthesis CL(i-14:0/i-15:0/a-21:0/a-13:0) (SMP62693); Cardiolipin Biosynthesis CL(i-14:0/i-15:0/a-21:0/a-15:0) (SMP62694); Cardiolipin Biosynthesis CL(i-14:0/i-15:0/a-21:0/a-17:0) (SMP62695); Cardiolipin Biosynthesis CL(i-14:0/i-15:0/a-21:0/a-21:0) (SMP62696); Cardiolipin Biosynthesis CL(i-14:0/i-15:0/a-21:0/a-25:0) (SMP62697); Cardiolipin Biosynthesis CL(i-14:0/i-15:0/a-21:0/i-12:0) (SMP62698); Cardiolipin Biosynthesis CL(i-14:0/i-15:0/a-21:0/i-13:0) (SMP62699); Cardiolipin Biosynthesis CL(i-14:0/i-15:0/a-21:0/i-15:0) (SMP62700); Cardiolipin Biosynthesis CL(i-14:0/i-15:0/a-21:0/i-16:0) (SMP62701); Cardiolipin Biosynthesis CL(i-14:0/i-15:0/a-21:0/i-17:0) (SMP62702); Cardiolipin Biosynthesis CL(i-14:0/i-15:0/a-21:0/i-18:0) (SMP62703); Cardiolipin Biosynthesis CL(i-14:0/i-15:0/a-21:0/i-19:0) (SMP62704); Cardiolipin Biosynthesis CL(i-14:0/i-15:0/a-21:0/i-20:0) (SMP62705); Cardiolipin Biosynthesis CL(i-14:0/i-15:0/a-21:0/i-21:0) (SMP62706); Cardiolipin Biosynthesis CL(i-14:0/i-15:0/a-21:0/i-22:0) (SMP62707); Cardiolipin Biosynthesis CL(i-14:0/i-15:0/a-21:0/i-24:0) (SMP62708); Cardiolipin Biosynthesis CL(i-14:0/i-15:0/a-25:0/18:2(9Z,11Z)) (SMP62709); Cardiolipin Biosynthesis CL(i-14:0/i-15:0/a-25:0/a-13:0) (SMP62710); Cardiolipin Biosynthesis CL(i-14:0/i-15:0/a-25:0/a-15:0) (SMP62711); Cardiolipin Biosynthesis CL(i-14:0/i-15:0/a-25:0/a-17:0) (SMP62712); Cardiolipin Biosynthesis CL(i-14:0/i-15:0/a-25:0/a-21:0) (SMP62713); Cardiolipin Biosynthesis CL(i-14:0/i-15:0/a-25:0/a-25:0) (SMP62714); Cardiolipin Biosynthesis CL(i-14:0/i-15:0/a-25:0/i-12:0) (SMP62715); Cardiolipin Biosynthesis CL(i-14:0/i-15:0/a-25:0/i-13:0) (SMP62716); Cardiolipin Biosynthesis CL(i-14:0/i-15:0/a-25:0/i-14:0) (SMP62717); Cardiolipin Biosynthesis CL(i-14:0/i-15:0/a-25:0/i-15:0) (SMP62718); Cardiolipin Biosynthesis CL(i-14:0/i-15:0/a-25:0/i-16:0) (SMP62719); Cardiolipin Biosynthesis CL(i-14:0/i-15:0/a-25:0/i-17:0) (SMP62720); Cardiolipin Biosynthesis CL(i-14:0/i-15:0/a-25:0/i-18:0) (SMP62721); Cardiolipin Biosynthesis CL(i-14:0/i-15:0/a-25:0/i-19:0) (SMP62722); Cardiolipin Biosynthesis CL(i-14:0/i-15:0/a-25:0/i-20:0) (SMP62723); Cardiolipin Biosynthesis CL(i-14:0/i-15:0/a-25:0/i-21:0) (SMP62724); Cardiolipin Biosynthesis CL(i-14:0/i-15:0/a-25:0/i-22:0) (SMP62725); Cardiolipin Biosynthesis CL(i-14:0/i-15:0/a-25:0/i-24:0) (SMP62726); Cardiolipin Biosynthesis CL(i-14:0/i-15:0/i-12:0/18:2(9Z,11Z)) (SMP62727); Cardiolipin Biosynthesis CL(i-14:0/i-15:0/i-12:0/a-13:0) (SMP62728); Cardiolipin Biosynthesis CL(i-14:0/i-15:0/i-12:0/a-15:0) (SMP62729); Cardiolipin Biosynthesis CL(i-14:0/i-15:0/i-12:0/a-17:0) (SMP62730); Cardiolipin Biosynthesis CL(i-14:0/i-15:0/i-12:0/a-21:0) (SMP62731); Cardiolipin Biosynthesis CL(i-14:0/i-15:0/i-12:0/a-25:0) (SMP62732); Cardiolipin Biosynthesis CL(i-14:0/i-15:0/i-12:0/i-12:0) (SMP62733); Cardiolipin Biosynthesis CL(i-14:0/i-15:0/i-12:0/i-13:0) (SMP62734); Cardiolipin Biosynthesis CL(i-14:0/i-15:0/i-12:0/i-14:0) (SMP62735); Cardiolipin Biosynthesis CL(i-14:0/i-15:0/i-12:0/i-15:0) (SMP62736); Cardiolipin Biosynthesis CL(i-14:0/i-15:0/i-12:0/i-16:0) (SMP62737); Cardiolipin Biosynthesis CL(i-14:0/i-15:0/i-12:0/i-17:0) (SMP62738); Cardiolipin Biosynthesis CL(i-14:0/i-15:0/i-12:0/i-18:0) (SMP62739); Cardiolipin Biosynthesis CL(i-14:0/i-15:0/i-12:0/i-19:0) (SMP62740); Cardiolipin Biosynthesis CL(i-14:0/i-15:0/i-12:0/i-20:0) (SMP62741); Cardiolipin Biosynthesis CL(i-14:0/i-15:0/i-12:0/i-21:0) (SMP62742); Cardiolipin Biosynthesis CL(i-14:0/i-15:0/i-12:0/i-22:0) (SMP62743); Cardiolipin Biosynthesis CL(i-14:0/i-15:0/i-12:0/i-24:0) (SMP62744); Cardiolipin Biosynthesis CL(i-14:0/i-15:0/i-13:0/18:2(9Z,11Z)) (SMP62745); Cardiolipin Biosynthesis CL(i-14:0/i-15:0/i-13:0/a-13:0) (SMP62746); Cardiolipin Biosynthesis CL(i-14:0/i-15:0/i-13:0/a-15:0) (SMP62747); Cardiolipin Biosynthesis CL(i-14:0/i-15:0/i-13:0/a-17:0) (SMP62748); Cardiolipin Biosynthesis CL(i-14:0/i-15:0/i-13:0/a-21:0) (SMP62749); Cardiolipin Biosynthesis CL(i-14:0/i-15:0/i-13:0/a-25:0) (SMP62750); Cardiolipin Biosynthesis CL(i-14:0/i-15:0/i-13:0/i-12:0) (SMP62751); Cardiolipin Biosynthesis CL(i-14:0/i-15:0/i-13:0/i-13:0) (SMP62752); Cardiolipin Biosynthesis CL(i-14:0/i-15:0/i-13:0/i-14:0) (SMP62753); Cardiolipin Biosynthesis CL(i-14:0/i-15:0/i-13:0/i-15:0) (SMP62754); Cardiolipin Biosynthesis CL(i-14:0/i-15:0/i-13:0/i-16:0) (SMP62755); Cardiolipin Biosynthesis CL(i-14:0/i-15:0/i-13:0/i-17:0) (SMP62756); Cardiolipin Biosynthesis CL(i-14:0/i-15:0/i-13:0/i-18:0) (SMP62757); Cardiolipin Biosynthesis CL(i-14:0/i-15:0/i-13:0/i-19:0) (SMP62758); Cardiolipin Biosynthesis CL(i-14:0/i-15:0/i-13:0/i-20:0) (SMP62759); Cardiolipin Biosynthesis CL(i-14:0/i-15:0/i-13:0/i-21:0) (SMP62760); Cardiolipin Biosynthesis CL(i-14:0/i-15:0/i-13:0/i-22:0) (SMP62761); Cardiolipin Biosynthesis CL(i-14:0/i-15:0/i-13:0/i-24:0) (SMP62762); Cardiolipin Biosynthesis CL(i-14:0/i-15:0/i-14:0/18:2(9Z,11Z)) (SMP62763); Cardiolipin Biosynthesis CL(i-14:0/i-15:0/i-14:0/a-13:0) (SMP62764); Cardiolipin Biosynthesis CL(i-14:0/i-15:0/i-14:0/a-15:0) (SMP62765); Cardiolipin Biosynthesis CL(i-14:0/i-15:0/i-14:0/a-17:0) (SMP62766); Cardiolipin Biosynthesis CL(i-14:0/i-15:0/i-14:0/a-21:0) (SMP62767); Cardiolipin Biosynthesis CL(i-14:0/i-15:0/i-14:0/a-25:0) (SMP62768); Cardiolipin Biosynthesis CL(i-14:0/i-15:0/i-14:0/i-12:0) (SMP62769); Cardiolipin Biosynthesis CL(i-14:0/i-15:0/i-14:0/i-13:0) (SMP62770); Cardiolipin Biosynthesis CL(i-14:0/i-15:0/i-14:0/i-14:0) (SMP62771); Cardiolipin Biosynthesis CL(i-14:0/i-15:0/i-14:0/i-15:0) (SMP62772); Cardiolipin Biosynthesis CL(i-14:0/i-15:0/i-14:0/i-16:0) (SMP62773); Cardiolipin Biosynthesis CL(i-14:0/i-15:0/i-14:0/i-17:0) (SMP62774); Cardiolipin Biosynthesis CL(i-14:0/i-15:0/i-14:0/i-18:0) (SMP62775); Cardiolipin Biosynthesis CL(i-14:0/i-15:0/i-14:0/i-19:0) (SMP62776); Cardiolipin Biosynthesis CL(i-14:0/i-15:0/i-14:0/i-20:0) (SMP62777); Cardiolipin Biosynthesis CL(i-14:0/i-15:0/i-14:0/i-21:0) (SMP62778); Cardiolipin Biosynthesis CL(i-14:0/i-15:0/i-14:0/i-22:0) (SMP62779); Cardiolipin Biosynthesis CL(i-14:0/i-15:0/i-14:0/i-24:0) (SMP62780); Cardiolipin Biosynthesis CL(i-14:0/i-15:0/i-15:0/18:2(9Z,11Z)) (SMP62781); Cardiolipin Biosynthesis CL(i-14:0/i-15:0/i-15:0/a-13:0) (SMP62782); Cardiolipin Biosynthesis CL(i-14:0/i-15:0/i-15:0/a-15:0) (SMP62783); Cardiolipin Biosynthesis CL(i-14:0/i-15:0/i-15:0/a-17:0) (SMP62784); Cardiolipin Biosynthesis CL(i-14:0/i-15:0/i-15:0/a-21:0) (SMP62785); Cardiolipin Biosynthesis CL(i-14:0/i-15:0/i-15:0/a-25:0) (SMP62786); Cardiolipin Biosynthesis CL(i-14:0/i-15:0/i-15:0/i-12:0) (SMP62787); Cardiolipin Biosynthesis CL(i-14:0/i-15:0/i-15:0/i-13:0) (SMP62789); Cardiolipin Biosynthesis CL(i-14:0/i-15:0/i-15:0/i-14:0) (SMP62790); Cardiolipin Biosynthesis CL(i-14:0/i-15:0/i-15:0/i-15:0) (SMP62791); Cardiolipin Biosynthesis CL(i-14:0/i-15:0/i-15:0/i-16:0) (SMP62792); Cardiolipin Biosynthesis CL(i-14:0/i-15:0/i-15:0/i-17:0) (SMP62793); Cardiolipin Biosynthesis CL(i-14:0/i-15:0/i-15:0/i-18:0) (SMP62794); Cardiolipin Biosynthesis CL(i-14:0/i-15:0/i-15:0/i-19:0) (SMP62796); Cardiolipin Biosynthesis CL(i-14:0/i-15:0/i-15:0/i-20:0) (SMP62797); Cardiolipin Biosynthesis CL(i-14:0/i-15:0/i-15:0/i-21:0) (SMP62798); Cardiolipin Biosynthesis CL(i-14:0/i-15:0/i-15:0/i-22:0) (SMP62799); Cardiolipin Biosynthesis CL(i-14:0/i-15:0/i-15:0/i-24:0) (SMP62800); Cardiolipin Biosynthesis CL(i-14:0/i-15:0/i-16:0/18:2(9Z,11Z)) (SMP62801); Cardiolipin Biosynthesis CL(i-14:0/i-15:0/i-16:0/a-13:0) (SMP62802); Cardiolipin Biosynthesis CL(i-14:0/i-15:0/i-16:0/a-15:0) (SMP62803); Cardiolipin Biosynthesis CL(i-14:0/i-15:0/i-16:0/a-17:0) (SMP62804); Cardiolipin Biosynthesis CL(i-14:0/i-15:0/i-16:0/a-21:0) (SMP62805); Cardiolipin Biosynthesis CL(i-14:0/i-15:0/i-16:0/a-25:0) (SMP62806); Cardiolipin Biosynthesis CL(i-14:0/i-15:0/i-16:0/i-12:0) (SMP62807); Cardiolipin Biosynthesis CL(i-14:0/i-15:0/i-16:0/i-13:0) (SMP62808); Cardiolipin Biosynthesis CL(i-14:0/i-15:0/i-16:0/i-14:0) (SMP62809); Cardiolipin Biosynthesis CL(i-14:0/i-15:0/i-16:0/i-15:0) (SMP62810); Cardiolipin Biosynthesis CL(i-14:0/i-15:0/i-16:0/i-16:0) (SMP62811); Cardiolipin Biosynthesis CL(i-14:0/i-15:0/i-16:0/i-17:0) (SMP62812); Cardiolipin Biosynthesis CL(i-14:0/i-15:0/i-16:0/i-18:0) (SMP62813); Cardiolipin Biosynthesis CL(i-14:0/i-15:0/i-16:0/i-19:0) (SMP62814); Cardiolipin Biosynthesis CL(i-14:0/i-15:0/i-16:0/i-20:0) (SMP62815); Cardiolipin Biosynthesis CL(i-14:0/i-15:0/i-16:0/i-21:0) (SMP62816); Cardiolipin Biosynthesis CL(i-14:0/i-15:0/i-16:0/i-22:0) (SMP62817); Cardiolipin Biosynthesis CL(i-14:0/i-15:0/i-16:0/i-24:0) (SMP62818); Cardiolipin Biosynthesis CL(i-14:0/i-15:0/i-17:0/18:2(9Z,11Z)) (SMP62819); Cardiolipin Biosynthesis CL(i-14:0/i-15:0/i-17:0/a-13:0) (SMP62820); Cardiolipin Biosynthesis CL(i-14:0/i-15:0/i-17:0/a-15:0) (SMP62821); Cardiolipin Biosynthesis CL(i-14:0/i-15:0/i-17:0/a-17:0) (SMP62822); Cardiolipin Biosynthesis CL(i-14:0/i-15:0/i-17:0/a-21:0) (SMP62823); Cardiolipin Biosynthesis CL(i-14:0/i-15:0/i-17:0/a-25:0) (SMP62824); Cardiolipin Biosynthesis CL(i-14:0/i-15:0/i-17:0/i-12:0) (SMP62825); Cardiolipin Biosynthesis CL(i-14:0/i-15:0/i-17:0/i-13:0) (SMP62826); Cardiolipin Biosynthesis CL(i-14:0/i-15:0/i-17:0/i-14:0) (SMP62827); Cardiolipin Biosynthesis CL(i-14:0/i-15:0/i-17:0/i-15:0) (SMP62828); Cardiolipin Biosynthesis CL(i-14:0/i-15:0/i-17:0/i-16:0) (SMP62829); Cardiolipin Biosynthesis CL(i-14:0/i-15:0/i-17:0/i-17:0) (SMP62830); Cardiolipin Biosynthesis CL(i-14:0/i-15:0/i-17:0/i-18:0) (SMP62831); Cardiolipin Biosynthesis CL(i-14:0/i-15:0/i-17:0/i-19:0) (SMP62832); Cardiolipin Biosynthesis CL(i-14:0/i-15:0/i-17:0/i-20:0) (SMP62833); Cardiolipin Biosynthesis CL(i-14:0/i-15:0/i-17:0/i-21:0) (SMP62834); Cardiolipin Biosynthesis CL(i-14:0/i-15:0/i-17:0/i-22:0) (SMP62835); Cardiolipin Biosynthesis CL(i-14:0/i-15:0/i-17:0/i-24:0) (SMP62836); Cardiolipin Biosynthesis CL(i-14:0/i-15:0/i-18:0/18:2(9Z,11Z)) (SMP62837); Cardiolipin Biosynthesis CL(i-14:0/i-15:0/i-18:0/a-13:0) (SMP62838); Cardiolipin Biosynthesis CL(i-14:0/i-15:0/i-18:0/a-15:0) (SMP62839); Cardiolipin Biosynthesis CL(i-14:0/i-15:0/i-18:0/a-17:0) (SMP62840); Cardiolipin Biosynthesis CL(i-14:0/i-15:0/i-18:0/a-21:0) (SMP62841); Cardiolipin Biosynthesis CL(i-14:0/i-15:0/i-18:0/a-25:0) (SMP62842); Cardiolipin Biosynthesis CL(i-14:0/i-15:0/i-18:0/i-12:0) (SMP62843); Cardiolipin Biosynthesis CL(i-14:0/i-15:0/i-18:0/i-13:0) (SMP62844); Cardiolipin Biosynthesis CL(i-14:0/i-15:0/i-18:0/i-14:0) (SMP62845); Cardiolipin Biosynthesis CL(i-14:0/i-15:0/i-18:0/i-15:0) (SMP62846); Cardiolipin Biosynthesis CL(i-14:0/i-15:0/i-18:0/i-16:0) (SMP62847); Cardiolipin Biosynthesis CL(i-14:0/i-15:0/i-18:0/i-17:0) (SMP62848); Cardiolipin Biosynthesis CL(i-14:0/i-15:0/i-18:0/i-18:0) (SMP62849); Cardiolipin Biosynthesis CL(i-14:0/i-15:0/i-18:0/i-19:0) (SMP62850); Cardiolipin Biosynthesis CL(i-14:0/i-15:0/i-18:0/i-20:0) (SMP62851); Cardiolipin Biosynthesis CL(i-14:0/i-15:0/i-18:0/i-21:0) (SMP62852); Cardiolipin Biosynthesis CL(i-14:0/i-15:0/i-18:0/i-22:0) (SMP62853); Cardiolipin Biosynthesis CL(i-14:0/i-15:0/i-18:0/i-24:0) (SMP62854); Cardiolipin Biosynthesis CL(i-14:0/i-15:0/i-19:0/18:2(9Z,11Z)) (SMP62855); Cardiolipin Biosynthesis CL(i-14:0/i-15:0/i-19:0/a-13:0) (SMP62856); Cardiolipin Biosynthesis CL(i-14:0/i-15:0/i-19:0/a-15:0) (SMP62857); Cardiolipin Biosynthesis CL(i-14:0/i-15:0/i-19:0/a-17:0) (SMP62858); Cardiolipin Biosynthesis CL(i-14:0/i-15:0/i-19:0/a-21:0) (SMP62859); Cardiolipin Biosynthesis CL(i-14:0/i-15:0/i-19:0/a-25:0) (SMP62860); Cardiolipin Biosynthesis CL(i-14:0/i-15:0/i-19:0/i-12:0) (SMP62861); Cardiolipin Biosynthesis CL(i-14:0/i-15:0/i-19:0/i-13:0) (SMP62862); Cardiolipin Biosynthesis CL(i-14:0/i-15:0/i-19:0/i-14:0) (SMP62864); Cardiolipin Biosynthesis CL(i-14:0/i-15:0/i-19:0/i-15:0) (SMP62865); Cardiolipin Biosynthesis CL(i-14:0/i-15:0/i-19:0/i-16:0) (SMP62866); Cardiolipin Biosynthesis CL(i-14:0/i-15:0/i-19:0/i-17:0) (SMP62867); Cardiolipin Biosynthesis CL(i-14:0/i-15:0/i-19:0/i-18:0) (SMP62868); Cardiolipin Biosynthesis CL(i-14:0/i-15:0/i-19:0/i-19:0) (SMP62869); Cardiolipin Biosynthesis CL(i-14:0/i-15:0/i-19:0/i-20:0) (SMP62870); Cardiolipin Biosynthesis CL(i-14:0/i-15:0/i-19:0/i-21:0) (SMP62871); Cardiolipin Biosynthesis CL(i-14:0/i-15:0/i-19:0/i-22:0) (SMP62872); Cardiolipin Biosynthesis CL(i-14:0/i-15:0/i-19:0/i-24:0) (SMP62873); Cardiolipin Biosynthesis CL(i-14:0/i-15:0/i-20:0/18:2(9Z,11Z)) (SMP62874); Cardiolipin Biosynthesis CL(i-14:0/i-15:0/i-20:0/a-13:0) (SMP62875); Cardiolipin Biosynthesis CL(i-14:0/i-15:0/i-20:0/a-15:0) (SMP62876); Cardiolipin Biosynthesis CL(i-14:0/i-15:0/i-20:0/a-17:0) (SMP62877); Cardiolipin Biosynthesis CL(i-14:0/i-15:0/i-20:0/a-21:0) (SMP62878); Cardiolipin Biosynthesis CL(i-14:0/i-15:0/i-20:0/a-25:0) (SMP62879); Cardiolipin Biosynthesis CL(i-14:0/i-15:0/i-20:0/i-12:0) (SMP62889); Cardiolipin Biosynthesis CL(i-14:0/i-15:0/i-20:0/i-13:0) (SMP62888); Cardiolipin Biosynthesis CL(i-14:0/i-15:0/i-20:0/i-14:0) (SMP62890); Cardiolipin Biosynthesis CL(i-14:0/i-15:0/i-20:0/i-15:0) (SMP62891); Cardiolipin Biosynthesis CL(i-14:0/i-15:0/i-20:0/i-16:0) (SMP62892); Cardiolipin Biosynthesis CL(i-14:0/i-15:0/i-20:0/i-17:0) (SMP62893); Cardiolipin Biosynthesis CL(i-14:0/i-15:0/i-20:0/i-18:0) (SMP63453); Cardiolipin Biosynthesis CL(i-14:0/i-15:0/i-20:0/i-19:0) (SMP62896); Cardiolipin Biosynthesis CL(i-14:0/i-15:0/i-20:0/i-20:0) (SMP62897); Cardiolipin Biosynthesis CL(i-14:0/i-15:0/i-20:0/i-21:0) (SMP62898); Cardiolipin Biosynthesis CL(i-14:0/i-15:0/i-20:0/i-22:0) (SMP62899); Cardiolipin Biosynthesis CL(i-14:0/i-15:0/i-20:0/i-24:0) (SMP62900); Cardiolipin Biosynthesis CL(i-14:0/i-15:0/i-21:0/18:2(9Z,11Z)) (SMP62901); Cardiolipin Biosynthesis CL(i-14:0/i-15:0/i-21:0/a-13:0) (SMP62902); Cardiolipin Biosynthesis CL(i-14:0/i-15:0/i-21:0/a-15:0) (SMP62903); Cardiolipin Biosynthesis CL(i-14:0/i-15:0/i-21:0/a-17:0) (SMP62904); Cardiolipin Biosynthesis CL(i-14:0/i-15:0/i-21:0/a-21:0) (SMP62905); Cardiolipin Biosynthesis CL(i-14:0/i-15:0/i-21:0/a-25:0) (SMP62906); Cardiolipin Biosynthesis CL(i-14:0/i-15:0/i-21:0/i-12:0) (SMP62907); Cardiolipin Biosynthesis CL(i-14:0/i-15:0/i-21:0/i-13:0) (SMP62908); Cardiolipin Biosynthesis CL(i-14:0/i-15:0/i-21:0/i-14:0) (SMP62909); Cardiolipin Biosynthesis CL(i-14:0/i-15:0/i-21:0/i-15:0) (SMP62910); Cardiolipin Biosynthesis CL(i-14:0/i-15:0/i-21:0/i-16:0) (SMP62911); Cardiolipin Biosynthesis CL(i-14:0/i-15:0/i-21:0/i-17:0) (SMP62912); Cardiolipin Biosynthesis CL(i-14:0/i-15:0/i-21:0/i-18:0) (SMP62913); Cardiolipin Biosynthesis CL(i-14:0/i-15:0/i-21:0/i-19:0) (SMP62914); Cardiolipin Biosynthesis CL(i-14:0/i-15:0/i-21:0/i-20:0) (SMP62915); Cardiolipin Biosynthesis CL(i-14:0/i-15:0/i-21:0/i-21:0) (SMP62916); Cardiolipin Biosynthesis CL(i-14:0/i-15:0/i-21:0/i-22:0) (SMP62917); Cardiolipin Biosynthesis CL(i-14:0/i-15:0/i-21:0/i-24:0) (SMP62918); Cardiolipin Biosynthesis CL(i-14:0/i-15:0/i-22:0/18:2(9Z,11Z)) (SMP62919); Cardiolipin Biosynthesis CL(i-14:0/i-15:0/i-22:0/a-13:0) (SMP62920); Cardiolipin Biosynthesis CL(i-14:0/i-15:0/i-22:0/a-15:0) (SMP62921); Cardiolipin Biosynthesis CL(i-14:0/i-15:0/i-22:0/a-17:0) (SMP62922); Cardiolipin Biosynthesis CL(i-14:0/i-15:0/i-22:0/a-21:0) (SMP62923); Cardiolipin Biosynthesis CL(i-14:0/i-15:0/i-22:0/a-25:0) (SMP62924); Cardiolipin Biosynthesis CL(i-14:0/i-15:0/i-22:0/i-12:0) (SMP62925); Cardiolipin Biosynthesis CL(i-14:0/i-15:0/i-22:0/i-13:0) (SMP62926); Cardiolipin Biosynthesis CL(i-14:0/i-15:0/i-22:0/i-14:0) (SMP62927); Cardiolipin Biosynthesis CL(i-14:0/i-15:0/i-22:0/i-15:0) (SMP62928); Cardiolipin Biosynthesis CL(i-14:0/i-15:0/i-22:0/i-16:0) (SMP62929); Cardiolipin Biosynthesis CL(i-14:0/i-15:0/i-22:0/i-17:0) (SMP62930); Cardiolipin Biosynthesis CL(i-14:0/i-15:0/i-22:0/i-18:0) (SMP62931); Cardiolipin Biosynthesis CL(i-14:0/i-15:0/i-22:0/i-19:0) (SMP62932); Cardiolipin Biosynthesis CL(i-14:0/i-15:0/i-22:0/i-20:0) (SMP62933); Cardiolipin Biosynthesis CL(i-14:0/i-15:0/i-22:0/i-21:0) (SMP62934); Cardiolipin Biosynthesis CL(i-14:0/i-15:0/i-22:0/i-22:0) (SMP62935); Cardiolipin Biosynthesis CL(i-14:0/i-15:0/i-22:0/i-24:0) (SMP62936); Cardiolipin Biosynthesis CL(i-14:0/i-15:0/i-24:0/18:2(9Z,11Z)) (SMP62937); Cardiolipin Biosynthesis CL(i-14:0/i-15:0/i-24:0/a-13:0) (SMP62938); Cardiolipin Biosynthesis CL(i-14:0/i-15:0/i-24:0/a-15:0) (SMP62939); Cardiolipin Biosynthesis CL(i-14:0/i-15:0/i-24:0/a-17:0) (SMP62940); Cardiolipin Biosynthesis CL(i-14:0/i-15:0/i-24:0/a-21:0) (SMP62941); Cardiolipin Biosynthesis CL(i-14:0/i-15:0/i-24:0/a-25:0) (SMP62942); Cardiolipin Biosynthesis CL(i-14:0/i-15:0/i-24:0/i-12:0) (SMP62943); Cardiolipin Biosynthesis CL(i-14:0/i-15:0/i-24:0/i-13:0) (SMP62944); Cardiolipin Biosynthesis CL(i-14:0/i-15:0/i-24:0/i-14:0) (SMP62945); Cardiolipin Biosynthesis CL(i-14:0/i-15:0/i-24:0/i-15:0) (SMP62946); Cardiolipin Biosynthesis CL(i-14:0/i-15:0/i-24:0/i-16:0) (SMP62947); Cardiolipin Biosynthesis CL(i-14:0/i-15:0/i-24:0/i-17:0) (SMP62948); Cardiolipin Biosynthesis CL(i-14:0/i-15:0/i-24:0/i-18:0) (SMP62949); Cardiolipin Biosynthesis CL(i-14:0/i-15:0/i-24:0/i-19:0) (SMP62950)

Protein: Glycerol-3-phosphate acyltransferase 1, mitochondrial (gene GPAM, UniProt Q9HCL2, HMDBP00838, locus 10q25.2); also called GPAT-1 (part 76 of 163)